A KEGG organism pathway
Organism: Listeria monocytogenes Finland 1998 (Prokaryotes > Bacteria > Bacilli > Listeria)
Genes are placed on KEGG's reference pathway by orthology. The organism may not use every step.

[Reaction sequence 1]
1) L-Serine => O-Acetyl-L-serine. L-Serine + Acetyl-CoA <=> O-Acetyl-L-serine + CoA (R00586, EC 2.3.1.30). Catalysed by serine O-acetyltransferase: LMLG_2934.
2) O-Acetyl-L-serine + Hydrogen sulfide => L-Cysteine. O-Acetyl-L-serine + Hydrogen sulfide <=> L-Cysteine + Acetate (R00897, EC 2.5.1.47). Catalysed by cysteine synthase: LMLG_2361.

[Further reactions]
  3'-Phosphoadenylyl sulfate => Adenylyl sulfate. 3'-Phosphoadenylyl sulfate + H2O <=> Adenylyl sulfate + Orthophosphate (R00508, EC 3.1.3.7). Catalysed by bifunctional oligoribonuclease and PAP phosphatase NrnA: LMLG_1752.
  O-Succinyl-L-homoserine + Hydrogen sulfide => Succinate + L-Homocysteine. O-Succinyl-L-homoserine + Hydrogen sulfide <=> L-Homocysteine + Succinate (R01288, EC 2.5.1.48). Catalysed by cystathionine gamma-synthase: LMLG_1205.
  L-Homoserine => O-Succinyl-L-homoserine. Succinyl-CoA + L-Homoserine <=> CoA + O-Succinyl-L-homoserine (R01777, EC 2.3.1.46). Catalysed by homoserine O-acetyltransferase/O-succinyltransferase: LMLG_0558.
  Alkanesulfonate => Sulfite. Alkanesulfonate + Reduced FMN + Oxygen <=> Aldehyde + FMN + Sulfite + H2O (R07210, EC 1.14.14.5). Catalysed by FMN reductase: LMLG_0950.
  Methanesulfonic acid => Sulfite. Methanesulfonic acid + Reduced FMN + Oxygen <=> FMN + Sulfite + H2O + Formaldehyde (R10206, EC 1.14.14.34, 1.14.14.5). Catalysed by FMN reductase: LMLG_0950.

[Compounds on the reference map, across all species]
Acetate; Succinate; 3'-Phosphoadenylyl sulfate; Adenosine 3',5'-bisphosphate; Sulfate; L-Serine; L-Methionine; Acetaldehyde; Sulfur; Sulfite; L-Cysteine; L-Homocysteine; Adenylyl sulfate; Taurine; L-Homoserine; Hydrogen sulfide; Thiosulfate; Methanethiol; Acrylic acid; Dimethyl sulfide; Propenoyl-CoA; O-Acetyl-L-serine; 3-Hydroxypropanoate; O-Succinyl-L-homoserine; 4-Methylthio-2-oxobutanoic acid; Trithionate; Tetrathionate; S-Methyl-L-methionine; 2-(Methylthio)ethanesulfonate; S,S-Dimethyl-beta-propiothetin; 3-(Methylthio)propanoate; Dimethyl sulfone; Dimethyl sulfoxide; Methanesulfonic acid; Alkanesulfonate; S-Sulfanylglutathione; Polysulfide; 3-(Methylthio)propanoyl-CoA; 3-(Methylthio)acryloyl-CoA; (2R)-2-Hydroxy-4-(methylsulfanyl)butanoate; (2R)-4-(Dimethylsulfaniumyl)-2-hydroxybutanoate; Protein-trisulfide; 3-Aminopropyl(dimethyl)sulfanium; 3-Dimethylsulfoniopropionaldehyde

Name of this pathway: Sulfur metabolism - Listeria monocytogenes Finland 1998
KEGG pathway lms00920
Class: Metabolism > Energy metabolism

Sulfur is an essential element for life and the metabolism of organic sulfur compounds plays an important role in the global sulfur cycle. Sulfur occurs in various oxidation states ranging from +6 in sulfate to -2 in sulfide (H2S). Sulfate reduction can occur in both an energy consuming assimilatory pathway and an energy producing dissimilatory pathway. The assimilatory pathway, which is found in a wide range of organisms, produces reduced sulfur compounds for the biosynthesis of S-containing amino acids and does not lead to direct excretion of sulfide. In the dissimilatory pathway, which is restricted to obligatory anaerobic bacterial and archaeal lineages, sulfate (or sulfur) is the terminal electron acceptor of the respiratory chain producing large quantities of inorganic sulfide. Both pathways start from the activation of sulfate by reaction with ATP to form adenylyl sulfate (APS). In the assimilatory pathway APS is converted to 3'-phosphoadenylyl sulfate (PAPS) and then reduced to sulfite, and sulfite is further reduced to sulfide by the assimilatory sulfite reductase. In the dissimilatory pathway APS is directly reduced to sulfite, and sulfite is further reduced to sulfide by the dissimilatory sulfite reductase. The capacity for oxidation of sulfur is quite widespread among bacteria and archaea, comprising phototrophs and chemolithoautotrophs. The SOX (sulfur-oxidation) system is a well-known sulfur oxidation pathway and is found in both photosynthetic and non-photosynthetic sulfur-oxidizing bacteria. Green sulfur bacteria and purple sulfur bacteria carry out anoxygenic photosynthesis with reduced sulfur compounds such as sulfide and elemental sulfur, as well as thiosulfate (in some species with the SOX system), as the electron donor for photoautotrophic growth. In some chemolithoautotrophic sulfur oxidizers (such as Thiobacillus denitrificans), it has been suggested that dissimilatory sulfur reduction enzymes operate in the reverse direction, forming a sulfur oxidation pathway from sulfite to APS and then to sulfate.

[Modules complete in this genome]
  Cysteine biosynthesis, serine => cysteine (M00021)

[Related pathways]
  Glycine, serine and threonine metabolism; Cysteine and methionine metabolism; Propanoate metabolism; Methane metabolism; Other carbon fixation pathways
